Pool reactions in Homo sapiens
Subsystem of model_modified (SysBioChalmers/EnzymeConstrained_humanModels), a genome-scale metabolic model of Homo sapiens. It holds 22 reactions and 12 genes.

1. HMR_0010, EC 3.1.1.23
   1-acylglycerol-VLDL pool + H2O -> fatty acid-LD-TG1 pool + glycerol  (cytosol)
   Genes: MGLL or ABHD12 or ABHD6

2. HMR_0031
   0.19 1,2-diacylglycerol-LD-TAG pool + 0.0014 1-acyl-PE pool + 0.0024 1-radyl-2-acyl-sn-glycero-3-phosphocholine + 0.0006 2-lysolecithin pool + 0.005 cholesterol + 0.34 cholesterol-ester pool + 0.005 fatty acid-LD-TG1 pool + 0.0008 O-1-alk-1-enyl-2-acyl-sn-glycero-3-phosphoethanolamine + 0.0092 PC-LD pool + 0.0034 PE-LD pool + 0.0016 PI pool + 0.0002 PS-LD pool + 0.0004 SM pool + 0.44 TAG-LD pool -> lipid droplet  (cytosol)
   Genes: PLIN3 or PLIN2 or BSCL2 or FITM2

3. HMR_0032
   lipid droplet -> 0.19 1,2-diacylglycerol-LD-TAG pool + 0.0014 1-acyl-PE pool + 0.0024 1-radyl-2-acyl-sn-glycero-3-phosphocholine + 0.0006 2-lysolecithin pool + 0.005 cholesterol + 0.34 cholesterol-ester pool + 0.005 fatty acid-LD-TG1 pool + 0.0008 O-1-alk-1-enyl-2-acyl-sn-glycero-3-phosphoethanolamine + 0.0092 PC-LD pool + 0.0034 PE-LD pool + 0.0016 PI pool + 0.0002 PS-LD pool + 0.0004 SM pool + 0.44 TAG-LD pool  (cytosol)
   Genes: PRKACA or PRKACB or PPP1CA or PPP1CC or PPP1CB

4. HMR_0545
   0.0001 (10Z)-heptadecenoyl-CoA + 0.0001 (11Z)-docosenoyl-CoA + 0.0001 (11Z)-eicosenoyl-CoA + 0.0001 (11Z,14Z)-eicosadienoyl-CoA + 0.0001 (11Z,14Z,17Z)-eicosatrienoyl-CoA + 0.0001 (13Z)-docosenoyl-CoA + 0.0001 (13Z)-eicosenoyl-CoA + 0.0001 (13Z)-octadecenoyl-CoA + 0.0001 (13Z,16Z)-docosadienoyl-CoA + 0.0001 (15Z)-tetracosenoyl-CoA + 0.0008 (4Z,7Z,10Z,13Z,16Z)-docosapentaenoyl-CoA + 0.0268 (4Z,7Z,10Z,13Z,16Z,19Z)-docosahexaenoyl-CoA + 0.0001 (5Z,8Z,11Z)-eicosatrienoyl-CoA + 0.0068 (5Z,8Z,11Z,14Z,17Z)-eicosapentaenoyl-CoA + 0.0001 (6Z,9Z)-octadecadienoyl-CoA + 0.0024 (6Z,9Z,12Z,15Z)-octadecatetraenoyl-CoA + 0.0001 (6Z,9Z,12Z,15Z,18Z)-tetracosapentaenoyl-CoA + 0.0001 (6Z,9Z,12Z,15Z,18Z,21Z)-tetracosahexaenoyl-CoA + 0.0001 (7Z)-octadecenoyl-CoA + 0.0001 (7Z)-tetradecenoyl-CoA + 0.0008 (7Z,10Z,13Z,16Z)-docosatetraenoyl-CoA + 0.0053 (7Z,10Z,13Z,16Z,19Z)-docosapentaenoyl-CoA + 0.0001 (8Z,11Z)-eicosadienoyl-CoA + 0.0001 (8Z,11Z,14Z,17Z)-eicosatetraenoyl-CoA + 0.0001 (9E)-octadecenoyl-CoA + 0.0001 (9E)-tetradecenoyl-CoA + 0.0001 (9Z,12Z,15Z,18Z)-tetracosatetraenoyl-CoA + 0.0001 (9Z,12Z,15Z,18Z,21Z)-tetracosapentaenoyl-CoA + 0.0001 10,13,16,19-docosatetraenoyl-CoA + 0.0001 10,13,16-docosatrienoyl-CoA + 0.0001 12,15,18,21-tetracosatetraenoyl-CoA + 0.0001 13,16,19-docosatrienoyl-CoA + 0.0001 5-tetradecenoyl-CoA + 0.0288 7-hexadecenoyl-CoA + 0.0001 9-eicosenoyl-CoA + 0.0001 9-heptadecenoyl-CoA + 0.0544 arachidonyl-CoA + 0.0241 cis-vaccenoyl-CoA + 0.0091 dihomo-gamma-linolenoyl-CoA + 0.0001 docosanoyl-CoA + 0.0001 eicosanoyl-CoA + 0.0048 gamma-linolenoyl-CoA + 0.0001 heneicosanoyl-CoA + 0.0001 heptadecanoyl-CoA + 0.0001 hexacosanoyl-CoA + 0.0001 hexacosenoyl-CoA + 0.0001 lauroyl-CoA + 0.0031 linolenoyl-CoA + 0.16 linoleoyl-CoA + 0.0174 myristoyl-CoA + 0.0001 nonadecanoyl-CoA + 0.2632 oleoyl-CoA + 0.0001 palmitoleoyl-CoA + 0.27 palmitoyl-CoA + 0.0001 pentadecanoyl-CoA + 0.118 stearoyl-CoA + 0.0001 tetracosanoyl-CoA + 0.0001 tricosanoyl-CoA + 0.0001 tridecanoyl-CoA -> acyl-CoA-CL pool  (cytosol)
   Evidence: PMID 1550861

5. HMR_0546
   0.0001 (10Z)-heptadecenoyl-CoA + 0.0001 (11Z)-docosenoyl-CoA + 0.0001 (11Z)-eicosenoyl-CoA + 0.0001 (11Z,14Z)-eicosadienoyl-CoA + 0.0001 (11Z,14Z,17Z)-eicosatrienoyl-CoA + 0.0001 (13Z)-docosenoyl-CoA + 0.0001 (13Z)-eicosenoyl-CoA + 0.0001 (13Z)-octadecenoyl-CoA + 0.0001 (13Z,16Z)-docosadienoyl-CoA + 0.0001 (15Z)-tetracosenoyl-CoA + 0.0016 (4Z,7Z,10Z,13Z,16Z)-docosapentaenoyl-CoA + 0.0081 (4Z,7Z,10Z,13Z,16Z,19Z)-docosahexaenoyl-CoA + 0.0001 (5Z,8Z,11Z)-eicosatrienoyl-CoA + 0.0003 (5Z,8Z,11Z,14Z,17Z)-eicosapentaenoyl-CoA + 0.0001 (6Z,9Z)-octadecadienoyl-CoA + 0.0025 (6Z,9Z,12Z,15Z)-octadecatetraenoyl-CoA + 0.0001 (6Z,9Z,12Z,15Z,18Z)-tetracosapentaenoyl-CoA + 0.0001 (6Z,9Z,12Z,15Z,18Z,21Z)-tetracosahexaenoyl-CoA + 0.0001 (7Z)-octadecenoyl-CoA + 0.0001 (7Z)-tetradecenoyl-CoA + 0.0032 (7Z,10Z,13Z,16Z)-docosatetraenoyl-CoA + 0.0018 (7Z,10Z,13Z,16Z,19Z)-docosapentaenoyl-CoA + 0.0001 (8Z,11Z)-eicosadienoyl-CoA + 0.0001 (8Z,11Z,14Z,17Z)-eicosatetraenoyl-CoA + 0.0001 (9E)-octadecenoyl-CoA + 0.0001 (9E)-tetradecenoyl-CoA + 0.0001 (9Z,12Z,15Z,18Z)-tetracosatetraenoyl-CoA + 0.0001 (9Z,12Z,15Z,18Z,21Z)-tetracosapentaenoyl-CoA + 0.0001 10,13,16,19-docosatetraenoyl-CoA + 0.0001 10,13,16-docosatrienoyl-CoA + 0.0001 12,15,18,21-tetracosatetraenoyl-CoA + 0.0001 13,16,19-docosatrienoyl-CoA + 0.0001 5-tetradecenoyl-CoA + 0.0229 7-hexadecenoyl-CoA + 0.0001 9-eicosenoyl-CoA + 0.0001 9-heptadecenoyl-CoA + 0.0521 arachidonyl-CoA + 0.0217 cis-vaccenoyl-CoA + 0.0023 dihomo-gamma-linolenoyl-CoA + 0.0001 docosanoyl-CoA + 0.0001 eicosanoyl-CoA + 0.003 gamma-linolenoyl-CoA + 0.0001 heneicosanoyl-CoA + 0.0001 heptadecanoyl-CoA + 0.0001 hexacosanoyl-CoA + 0.0001 hexacosenoyl-CoA + 0.0001 lauroyl-CoA + 0.0119 linolenoyl-CoA + 0.281 linoleoyl-CoA + 0.0024 myristoyl-CoA + 0.0001 nonadecanoyl-CoA + 0.4226 oleoyl-CoA + 0.0001 palmitoleoyl-CoA + 0.12 palmitoyl-CoA + 0.0001 pentadecanoyl-CoA + 0.0384 stearoyl-CoA + 0.0001 tetracosanoyl-CoA + 0.0001 tricosanoyl-CoA + 0.0001 tridecanoyl-CoA -> acyl-CoA-LD-TG2 pool  (cytosol)
   Evidence: PMID 16137923

6. HMR_0547
   0.0001 (10Z)-heptadecenoyl-CoA + 0.0001 (11Z)-docosenoyl-CoA + 0.0001 (11Z)-eicosenoyl-CoA + 0.0001 (11Z,14Z)-eicosadienoyl-CoA + 0.0001 (11Z,14Z,17Z)-eicosatrienoyl-CoA + 0.0001 (13Z)-docosenoyl-CoA + 0.0001 (13Z)-eicosenoyl-CoA + 0.0001 (13Z)-octadecenoyl-CoA + 0.0001 (13Z,16Z)-docosadienoyl-CoA + 0.0001 (15Z)-tetracosenoyl-CoA + 0.0011 (4Z,7Z,10Z,13Z,16Z)-docosapentaenoyl-CoA + 0.0221 (4Z,7Z,10Z,13Z,16Z,19Z)-docosahexaenoyl-CoA + 0.0001 (5Z,8Z,11Z)-eicosatrienoyl-CoA + 0.0035 (5Z,8Z,11Z,14Z,17Z)-eicosapentaenoyl-CoA + 0.0001 (6Z,9Z)-octadecadienoyl-CoA + 0.0026 (6Z,9Z,12Z,15Z)-octadecatetraenoyl-CoA + 0.0001 (6Z,9Z,12Z,15Z,18Z)-tetracosapentaenoyl-CoA + 0.0001 (6Z,9Z,12Z,15Z,18Z,21Z)-tetracosahexaenoyl-CoA + 0.0001 (7Z)-octadecenoyl-CoA + 0.0001 (7Z)-tetradecenoyl-CoA + 0.0022 (7Z,10Z,13Z,16Z)-docosatetraenoyl-CoA + 0.0038 (7Z,10Z,13Z,16Z,19Z)-docosapentaenoyl-CoA + 0.0001 (8Z,11Z)-eicosadienoyl-CoA + 0.0001 (8Z,11Z,14Z,17Z)-eicosatetraenoyl-CoA + 0.0001 (9E)-octadecenoyl-CoA + 0.0001 (9E)-tetradecenoyl-CoA + 0.0001 (9Z,12Z,15Z,18Z)-tetracosatetraenoyl-CoA + 0.0001 (9Z,12Z,15Z,18Z,21Z)-tetracosapentaenoyl-CoA + 0.0001 10,13,16,19-docosatetraenoyl-CoA + 0.0001 10,13,16-docosatrienoyl-CoA + 0.0001 12,15,18,21-tetracosatetraenoyl-CoA + 0.0001 13,16,19-docosatrienoyl-CoA + 0.0001 5-tetradecenoyl-CoA + 0.014 7-hexadecenoyl-CoA + 0.0001 9-eicosenoyl-CoA + 0.0001 9-heptadecenoyl-CoA + 0.0264 arachidonyl-CoA + 0.0194 cis-vaccenoyl-CoA + 0.0141 dihomo-gamma-linolenoyl-CoA + 0.0001 docosanoyl-CoA + 0.0001 eicosanoyl-CoA + 0.0081 gamma-linolenoyl-CoA + 0.0001 heneicosanoyl-CoA + 0.0001 heptadecanoyl-CoA + 0.0001 hexacosanoyl-CoA + 0.0001 hexacosenoyl-CoA + 0.0001 lauroyl-CoA + 0.0023 linolenoyl-CoA + 0.278 linoleoyl-CoA + 0.003 myristoyl-CoA + 0.0001 nonadecanoyl-CoA + 0.4519 oleoyl-CoA + 0.0001 palmitoleoyl-CoA + 0.0849 palmitoyl-CoA + 0.0001 pentadecanoyl-CoA + 0.0584 stearoyl-CoA + 0.0001 tetracosanoyl-CoA + 0.0001 tricosanoyl-CoA + 0.0001 tridecanoyl-CoA -> acyl-CoA-LD-TG3 pool  (cytosol)
   Evidence: PMID 16137924

7. HMR_0548
   0.0005 (10Z)-heptadecenoyl-CoA + 0.0005 (11Z)-docosenoyl-CoA + 0.0005 (11Z)-eicosenoyl-CoA + 0.0005 (11Z,14Z)-eicosadienoyl-CoA + 0.0005 (11Z,14Z,17Z)-eicosatrienoyl-CoA + 0.0005 (13Z)-docosenoyl-CoA + 0.0005 (13Z)-eicosenoyl-CoA + 0.0005 (13Z)-octadecenoyl-CoA + 0.0005 (13Z,16Z)-docosadienoyl-CoA + 0.0005 (15Z)-tetracosenoyl-CoA + 0.0039 (4Z,7Z,10Z,13Z,16Z)-docosapentaenoyl-CoA + 0.0252 (4Z,7Z,10Z,13Z,16Z,19Z)-docosahexaenoyl-CoA + 0.0005 (5Z,8Z,11Z)-eicosatrienoyl-CoA + 0.0109 (5Z,8Z,11Z,14Z,17Z)-eicosapentaenoyl-CoA + 0.0005 (6Z,9Z)-octadecadienoyl-CoA + 0.0026 (6Z,9Z,12Z,15Z)-octadecatetraenoyl-CoA + 0.0005 (6Z,9Z,12Z,15Z,18Z)-tetracosapentaenoyl-CoA + 0.0005 (6Z,9Z,12Z,15Z,18Z,21Z)-tetracosahexaenoyl-CoA + 0.0005 (7Z)-octadecenoyl-CoA + 0.0005 (7Z)-tetradecenoyl-CoA + 0.0011 (7Z,10Z,13Z,16Z)-docosatetraenoyl-CoA + 0.0056 (7Z,10Z,13Z,16Z,19Z)-docosapentaenoyl-CoA + 0.0005 (8Z,11Z)-eicosadienoyl-CoA + 0.0178 (8Z,11Z,14Z,17Z)-eicosatetraenoyl-CoA + 0.0005 (9E)-octadecenoyl-CoA + 0.0005 (9E)-tetradecenoyl-CoA + 0.0005 (9Z,12Z,15Z,18Z)-tetracosatetraenoyl-CoA + 0.0005 (9Z,12Z,15Z,18Z,21Z)-tetracosapentaenoyl-CoA + 0.0005 10,13,16,19-docosatetraenoyl-CoA + 0.0005 10,13,16-docosatrienoyl-CoA + 0.0005 12,15,18,21-tetracosatetraenoyl-CoA + 0.0005 13,16,19-docosatrienoyl-CoA + 0.0005 5-tetradecenoyl-CoA + 0.0105 7-hexadecenoyl-CoA + 0.0005 9-eicosenoyl-CoA + 0.0005 9-heptadecenoyl-CoA + 0.0709 arachidonyl-CoA + 0.0271 cis-vaccenoyl-CoA + 0.0228 dihomo-gamma-linolenoyl-CoA + 0.0005 docosanoyl-CoA + 0.0005 eicosanoyl-CoA + 0.0036 gamma-linolenoyl-CoA + 0.0005 heneicosanoyl-CoA + 0.0005 heptadecanoyl-CoA + 0.0005 hexacosanoyl-CoA + 0.0005 hexacosenoyl-CoA + 0.0005 lauroyl-CoA + 0.0047 linolenoyl-CoA + 0.2479 linoleoyl-CoA + 0.0054 myristoyl-CoA + 0.0005 nonadecanoyl-CoA + 0.1143 oleoyl-CoA + 0.0005 palmitoleoyl-CoA + 0.2781 palmitoyl-CoA + 0.0005 pentadecanoyl-CoA + 0.1271 stearoyl-CoA + 0.0005 tetracosanoyl-CoA + 0.0005 tricosanoyl-CoA + 0.0005 tridecanoyl-CoA -> acyl-CoA-LD-PC pool  (cytosol)
   Evidence: PMID 16137925

8. HMR_0549
   0.0005 (10Z)-heptadecenoyl-CoA + 0.0005 (11Z)-docosenoyl-CoA + 0.0005 (11Z)-eicosenoyl-CoA + 0.0005 (11Z,14Z)-eicosadienoyl-CoA + 0.0005 (11Z,14Z,17Z)-eicosatrienoyl-CoA + 0.0005 (13Z)-docosenoyl-CoA + 0.0005 (13Z)-eicosenoyl-CoA + 0.0005 (13Z)-octadecenoyl-CoA + 0.0005 (13Z,16Z)-docosadienoyl-CoA + 0.0005 (15Z)-tetracosenoyl-CoA + 0.0052 (4Z,7Z,10Z,13Z,16Z)-docosapentaenoyl-CoA + 0.0459 (4Z,7Z,10Z,13Z,16Z,19Z)-docosahexaenoyl-CoA + 0.0005 (5Z,8Z,11Z)-eicosatrienoyl-CoA + 0.0221 (5Z,8Z,11Z,14Z,17Z)-eicosapentaenoyl-CoA + 0.0005 (6Z,9Z)-octadecadienoyl-CoA + 0.0025 (6Z,9Z,12Z,15Z)-octadecatetraenoyl-CoA + 0.0005 (6Z,9Z,12Z,15Z,18Z)-tetracosapentaenoyl-CoA + 0.0005 (6Z,9Z,12Z,15Z,18Z,21Z)-tetracosahexaenoyl-CoA + 0.0005 (7Z)-octadecenoyl-CoA + 0.0005 (7Z)-tetradecenoyl-CoA + 0.0007 (7Z,10Z,13Z,16Z)-docosatetraenoyl-CoA + 0.0067 (7Z,10Z,13Z,16Z,19Z)-docosapentaenoyl-CoA + 0.0005 (8Z,11Z)-eicosadienoyl-CoA + 0.0163 (8Z,11Z,14Z,17Z)-eicosatetraenoyl-CoA + 0.0005 (9E)-octadecenoyl-CoA + 0.0005 (9E)-tetradecenoyl-CoA + 0.0005 (9Z,12Z,15Z,18Z)-tetracosatetraenoyl-CoA + 0.0005 (9Z,12Z,15Z,18Z,21Z)-tetracosapentaenoyl-CoA + 0.0005 10,13,16,19-docosatetraenoyl-CoA + 0.0005 10,13,16-docosatrienoyl-CoA + 0.0005 12,15,18,21-tetracosatetraenoyl-CoA + 0.0005 13,16,19-docosatrienoyl-CoA + 0.0005 5-tetradecenoyl-CoA + 0.0327 7-hexadecenoyl-CoA + 0.0005 9-eicosenoyl-CoA + 0.0005 9-heptadecenoyl-CoA + 0.2125 arachidonyl-CoA + 0.0285 cis-vaccenoyl-CoA + 0.0411 dihomo-gamma-linolenoyl-CoA + 0.0005 docosanoyl-CoA + 0.0005 eicosanoyl-CoA + 0.0011 gamma-linolenoyl-CoA + 0.0005 heneicosanoyl-CoA + 0.0005 heptadecanoyl-CoA + 0.0005 hexacosanoyl-CoA + 0.0005 hexacosenoyl-CoA + 0.0005 lauroyl-CoA + 0.0166 linolenoyl-CoA + 0.1312 linoleoyl-CoA + 0.0319 myristoyl-CoA + 0.0005 nonadecanoyl-CoA + 0.0619 oleoyl-CoA + 0.0005 palmitoleoyl-CoA + 0.1243 palmitoyl-CoA + 0.0005 pentadecanoyl-CoA + 0.1983 stearoyl-CoA + 0.0005 tetracosanoyl-CoA + 0.0005 tricosanoyl-CoA + 0.0005 tridecanoyl-CoA -> acyl-CoA-LD-PE pool  (cytosol)
   Evidence: PMID 16137926

9. HMR_0550
   0.0005 (10Z)-heptadecenoyl-CoA + 0.0005 (11Z)-docosenoyl-CoA + 0.0005 (11Z)-eicosenoyl-CoA + 0.0005 (11Z,14Z)-eicosadienoyl-CoA + 0.0005 (11Z,14Z,17Z)-eicosatrienoyl-CoA + 0.0005 (13Z)-docosenoyl-CoA + 0.0005 (13Z)-eicosenoyl-CoA + 0.0005 (13Z)-octadecenoyl-CoA + 0.0005 (13Z,16Z)-docosadienoyl-CoA + 0.0005 (15Z)-tetracosenoyl-CoA + 0.0055 (4Z,7Z,10Z,13Z,16Z)-docosapentaenoyl-CoA + 0.0931 (4Z,7Z,10Z,13Z,16Z,19Z)-docosahexaenoyl-CoA + 0.0005 (5Z,8Z,11Z)-eicosatrienoyl-CoA + 0.0286 (5Z,8Z,11Z,14Z,17Z)-eicosapentaenoyl-CoA + 0.0005 (6Z,9Z)-octadecadienoyl-CoA + 0.0025 (6Z,9Z,12Z,15Z)-octadecatetraenoyl-CoA + 0.0005 (6Z,9Z,12Z,15Z,18Z)-tetracosapentaenoyl-CoA + 0.0005 (6Z,9Z,12Z,15Z,18Z,21Z)-tetracosahexaenoyl-CoA + 0.0005 (7Z)-octadecenoyl-CoA + 0.0005 (7Z)-tetradecenoyl-CoA + 0.0043 (7Z,10Z,13Z,16Z)-docosatetraenoyl-CoA + 0.0329 (7Z,10Z,13Z,16Z,19Z)-docosapentaenoyl-CoA + 0.0005 (8Z,11Z)-eicosadienoyl-CoA + 0.0174 (8Z,11Z,14Z,17Z)-eicosatetraenoyl-CoA + 0.0005 (9E)-octadecenoyl-CoA + 0.0005 (9E)-tetradecenoyl-CoA + 0.0005 (9Z,12Z,15Z,18Z)-tetracosatetraenoyl-CoA + 0.0005 (9Z,12Z,15Z,18Z,21Z)-tetracosapentaenoyl-CoA + 0.0005 10,13,16,19-docosatetraenoyl-CoA + 0.0005 10,13,16-docosatrienoyl-CoA + 0.0005 12,15,18,21-tetracosatetraenoyl-CoA + 0.0005 13,16,19-docosatrienoyl-CoA + 0.0005 5-tetradecenoyl-CoA + 0.0058 7-hexadecenoyl-CoA + 0.0005 9-eicosenoyl-CoA + 0.0005 9-heptadecenoyl-CoA + 0.2005 arachidonyl-CoA + 0.0131 cis-vaccenoyl-CoA + 0.0089 dihomo-gamma-linolenoyl-CoA + 0.0005 docosanoyl-CoA + 0.0005 eicosanoyl-CoA + 0.0011 gamma-linolenoyl-CoA + 0.0005 heneicosanoyl-CoA + 0.0005 heptadecanoyl-CoA + 0.0005 hexacosanoyl-CoA + 0.0005 hexacosenoyl-CoA + 0.0005 lauroyl-CoA + 0.0035 linolenoyl-CoA + 0.0177 linoleoyl-CoA + 0.0055 myristoyl-CoA + 0.0005 nonadecanoyl-CoA + 0.0323 oleoyl-CoA + 0.0005 palmitoleoyl-CoA + 0.0337 palmitoyl-CoA + 0.0005 pentadecanoyl-CoA + 0.4731 stearoyl-CoA + 0.0005 tetracosanoyl-CoA + 0.0005 tricosanoyl-CoA + 0.0005 tridecanoyl-CoA -> acyl-CoA-LD-PS pool  (cytosol)
   Evidence: PMID 16137927

10. HMR_0551
   0.0005 (10Z)-heptadecenoyl-CoA + 0.0005 (11Z)-docosenoyl-CoA + 0.0005 (11Z)-eicosenoyl-CoA + 0.0005 (11Z,14Z)-eicosadienoyl-CoA + 0.0005 (11Z,14Z,17Z)-eicosatrienoyl-CoA + 0.0005 (13Z)-docosenoyl-CoA + 0.0005 (13Z)-eicosenoyl-CoA + 0.0005 (13Z)-octadecenoyl-CoA + 0.0005 (13Z,16Z)-docosadienoyl-CoA + 0.0005 (15Z)-tetracosenoyl-CoA + 0.0124 (4Z,7Z,10Z,13Z,16Z)-docosapentaenoyl-CoA + 0.0269 (4Z,7Z,10Z,13Z,16Z,19Z)-docosahexaenoyl-CoA + 0.0005 (5Z,8Z,11Z)-eicosatrienoyl-CoA + 0.0043 (5Z,8Z,11Z,14Z,17Z)-eicosapentaenoyl-CoA + 0.0005 (6Z,9Z)-octadecadienoyl-CoA + 0.0027 (6Z,9Z,12Z,15Z)-octadecatetraenoyl-CoA + 0.0005 (6Z,9Z,12Z,15Z,18Z)-tetracosapentaenoyl-CoA + 0.0005 (6Z,9Z,12Z,15Z,18Z,21Z)-tetracosahexaenoyl-CoA + 0.0005 (7Z)-octadecenoyl-CoA + 0.0005 (7Z)-tetradecenoyl-CoA + 0.0031 (7Z,10Z,13Z,16Z)-docosatetraenoyl-CoA + 0.0101 (7Z,10Z,13Z,16Z,19Z)-docosapentaenoyl-CoA + 0.0005 (8Z,11Z)-eicosadienoyl-CoA + 0.0179 (8Z,11Z,14Z,17Z)-eicosatetraenoyl-CoA + 0.0005 (9E)-octadecenoyl-CoA + 0.0005 (9E)-tetradecenoyl-CoA + 0.0005 (9Z,12Z,15Z,18Z)-tetracosatetraenoyl-CoA + 0.0005 (9Z,12Z,15Z,18Z,21Z)-tetracosapentaenoyl-CoA + 0.0005 10,13,16,19-docosatetraenoyl-CoA + 0.0005 10,13,16-docosatrienoyl-CoA + 0.0005 12,15,18,21-tetracosatetraenoyl-CoA + 0.0005 13,16,19-docosatrienoyl-CoA + 0.0005 5-tetradecenoyl-CoA + 0.0053 7-hexadecenoyl-CoA + 0.0005 9-eicosenoyl-CoA + 0.0005 9-heptadecenoyl-CoA + 0.2118 arachidonyl-CoA + 0.0266 cis-vaccenoyl-CoA + 0.0228 dihomo-gamma-linolenoyl-CoA + 0.0005 docosanoyl-CoA + 0.0005 eicosanoyl-CoA + 0.0012 gamma-linolenoyl-CoA + 0.0005 heneicosanoyl-CoA + 0.0005 heptadecanoyl-CoA + 0.0005 hexacosanoyl-CoA + 0.0005 hexacosenoyl-CoA + 0.0005 lauroyl-CoA + 0.0019 linolenoyl-CoA + 0.0678 linoleoyl-CoA + 0.0056 myristoyl-CoA + 0.0005 nonadecanoyl-CoA + 0.136 oleoyl-CoA + 0.0005 palmitoleoyl-CoA + 0.0678 palmitoyl-CoA + 0.0005 pentadecanoyl-CoA + 0.3553 stearoyl-CoA + 0.0005 tetracosanoyl-CoA + 0.0005 tricosanoyl-CoA + 0.0005 tridecanoyl-CoA -> acyl-CoA-LD-PI pool  (cytosol)
   Evidence: PMID 16137928

11. HMR_0553
   0.0001 (10Z)-heptadecenoyl-CoA + 0.0001 (11Z)-docosenoyl-CoA + 0.0001 (11Z)-eicosenoyl-CoA + 0.0001 (11Z,14Z)-eicosadienoyl-CoA + 0.0001 (11Z,14Z,17Z)-eicosatrienoyl-CoA + 0.0001 (13Z)-docosenoyl-CoA + 0.0001 (13Z)-eicosenoyl-CoA + 0.0001 (13Z)-octadecenoyl-CoA + 0.0001 (13Z,16Z)-docosadienoyl-CoA + 0.0001 (15Z)-tetracosenoyl-CoA + 0.0016 (4Z,7Z,10Z,13Z,16Z)-docosapentaenoyl-CoA + 0.0081 (4Z,7Z,10Z,13Z,16Z,19Z)-docosahexaenoyl-CoA + 0.0001 (5Z,8Z,11Z)-eicosatrienoyl-CoA + 0.0003 (5Z,8Z,11Z,14Z,17Z)-eicosapentaenoyl-CoA + 0.0001 (6Z,9Z)-octadecadienoyl-CoA + 0.0025 (6Z,9Z,12Z,15Z)-octadecatetraenoyl-CoA + 0.0001 (6Z,9Z,12Z,15Z,18Z)-tetracosapentaenoyl-CoA + 0.0001 (6Z,9Z,12Z,15Z,18Z,21Z)-tetracosahexaenoyl-CoA + 0.0001 (7Z)-octadecenoyl-CoA + 0.0001 (7Z)-tetradecenoyl-CoA + 0.0032 (7Z,10Z,13Z,16Z)-docosatetraenoyl-CoA + 0.0018 (7Z,10Z,13Z,16Z,19Z)-docosapentaenoyl-CoA + 0.0001 (8Z,11Z)-eicosadienoyl-CoA + 0.0001 (8Z,11Z,14Z,17Z)-eicosatetraenoyl-CoA + 0.0001 (9E)-octadecenoyl-CoA + 0.0001 (9E)-tetradecenoyl-CoA + 0.0001 (9Z,12Z,15Z,18Z)-tetracosatetraenoyl-CoA + 0.0001 (9Z,12Z,15Z,18Z,21Z)-tetracosapentaenoyl-CoA + 0.0001 10,13,16,19-docosatetraenoyl-CoA + 0.0001 10,13,16-docosatrienoyl-CoA + 0.0001 12,15,18,21-tetracosatetraenoyl-CoA + 0.0001 13,16,19-docosatrienoyl-CoA + 0.0001 5-tetradecenoyl-CoA + 0.0229 7-hexadecenoyl-CoA + 0.0001 9-eicosenoyl-CoA + 0.0001 9-heptadecenoyl-CoA + 0.0521 arachidonyl-CoA + 0.0217 cis-vaccenoyl-CoA + 0.0023 dihomo-gamma-linolenoyl-CoA + 0.0001 docosanoyl-CoA + 0.0001 eicosanoyl-CoA + 0.003 gamma-linolenoyl-CoA + 0.0001 heneicosanoyl-CoA + 0.0001 heptadecanoyl-CoA + 0.0001 hexacosanoyl-CoA + 0.0001 hexacosenoyl-CoA + 0.0001 lauroyl-CoA + 0.0119 linolenoyl-CoA + 0.281 linoleoyl-CoA + 0.0024 myristoyl-CoA + 0.0001 nonadecanoyl-CoA + 0.4226 oleoyl-CoA + 0.0001 palmitoleoyl-CoA + 0.12 palmitoyl-CoA + 0.0001 pentadecanoyl-CoA + 0.0384 stearoyl-CoA + 0.0001 tetracosanoyl-CoA + 0.0001 tricosanoyl-CoA + 0.0001 tridecanoyl-CoA -> acyl-CoA-bile-PC pool  (cytosol)
   Evidence: PMID 3111757

12. HMR_0559
   0.0005 1-acylglycerol-3P-10,13,16,19-doco + 0.0005 1-acylglycerol-3P-10,13,16-docosa + 0.0005 1-acylglycerol-3P-10-heptade + 0.0005 1-acylglycerol-3P-11,14,17-eico + 0.0005 1-acylglycerol-3P-11,14-eicosa + 0.0005 1-acylglycerol-3P-11-docose + 0.0005 1-acylglycerol-3P-11-eico + 0.0005 1-acylglycerol-3P-12,15,18,21-tetra + 0.0005 1-acylglycerol-3P-13,16,19-doco + 0.0005 1-acylglycerol-3P-13,16-docosa + 0.0005 1-acylglycerol-3P-13-docose + 0.0005 1-acylglycerol-3P-13-eicose + 0.0005 1-acylglycerol-3P-13-octade + 0.0005 1-acylglycerol-3P-15-tetra + 0.0269 1-acylglycerol-3P-4,7,10,13,16,19-doco + 0.0124 1-acylglycerol-3P-4,7,10,13,16-docosa + 0.0043 1-acylglycerol-3P-5,8,11,14,17-eico + 0.0005 1-acylglycerol-3P-5,8,11-eico + 0.0005 1-acylglycerol-3P-5-tetrade + 0.0005 1-acylglycerol-3P-6,9,12,15,18,21-tetra + 0.0005 1-acylglycerol-3P-6,9,12,15,18-tetraco + 0.0027 1-acylglycerol-3P-6,9,12,15-octa + 0.0005 1-acylglycerol-3P-6,9-octa + 0.0101 1-acylglycerol-3P-7,10,13,16,19-docosa + 0.0031 1-acylglycerol-3P-7,10,13,16-docosa + 0.0053 1-acylglycerol-3P-7-hexade + 0.0005 1-acylglycerol-3P-7-octade + 0.0005 1-acylglycerol-3P-7-tetrade + 0.0179 1-acylglycerol-3P-8,11,14,17-eico + 0.0005 1-acylglycerol-3P-8,11-eico + 0.0005 1-acylglycerol-3P-9,12,15,18,21-tetra + 0.0005 1-acylglycerol-3P-9,12,15,18-tetraco + 0.0005 1-acylglycerol-3P-9-eicose + 0.0005 1-acylglycerol-3P-9-heptade + 0.0005 1-acylglycerol-3P-9-octade + 0.0005 1-acylglycerol-3P-9-tetrade + 0.2118 1-acylglycerol-3P-arach + 0.0266 1-acylglycerol-3P-cis-vac + 0.0228 1-acylglycerol-3P-dihomo-gamma + 0.0005 1-acylglycerol-3P-docosa + 0.0005 1-acylglycerol-3P-eico + 0.0012 1-acylglycerol-3P-gamma-lin + 0.0005 1-acylglycerol-3P-heneico + 0.0005 1-acylglycerol-3P-heptade + 0.0005 1-acylglycerol-3P-hexacosa + 0.0005 1-acylglycerol-3P-hexecose + 0.0005 1-acylglycerol-3P-laur + 0.0678 1-acylglycerol-3P-lin + 0.0019 1-acylglycerol-3P-linolen + 0.0056 1-acylglycerol-3P-myrist + 0.0005 1-acylglycerol-3P-nanode + 0.136 1-acylglycerol-3P-ol + 0.0678 1-acylglycerol-3P-palm + 0.0005 1-acylglycerol-3P-palmn + 0.0005 1-acylglycerol-3P-pentade + 0.3553 1-acylglycerol-3P-stea + 0.0005 1-acylglycerol-3P-tetraco + 0.0005 1-acylglycerol-3P-trico + 0.0005 1-acylglycerol-3P-tridec -> 1-acylglycerol-3P-LD-PI pool  (cytosol)
   Evidence: PMID 16137927

13. HMR_0560
   0.002 1-acylglycerol-3P-10,13,16,19-doco + 0.002 1-acylglycerol-3P-10,13,16-docosa + 0.002 1-acylglycerol-3P-10-heptade + 0.002 1-acylglycerol-3P-11,14,17-eico + 0.002 1-acylglycerol-3P-11,14-eicosa + 0.002 1-acylglycerol-3P-11-docose + 0.002 1-acylglycerol-3P-11-eico + 0.002 1-acylglycerol-3P-12,15,18,21-tetra + 0.002 1-acylglycerol-3P-13,16,19-doco + 0.002 1-acylglycerol-3P-13,16-docosa + 0.002 1-acylglycerol-3P-13-docose + 0.002 1-acylglycerol-3P-13-eicose + 0.002 1-acylglycerol-3P-13-octade + 0.002 1-acylglycerol-3P-15-tetra + 0.003 1-acylglycerol-3P-4,7,10,13,16,19-doco + 0.002 1-acylglycerol-3P-4,7,10,13,16-docosa + 0.0068 1-acylglycerol-3P-5,8,11,14,17-eico + 0.002 1-acylglycerol-3P-5,8,11-eico + 0.002 1-acylglycerol-3P-5-tetrade + 0.002 1-acylglycerol-3P-6,9,12,15,18,21-tetra + 0.002 1-acylglycerol-3P-6,9,12,15,18-tetraco + 0.002 1-acylglycerol-3P-6,9,12,15-octa + 0.002 1-acylglycerol-3P-6,9-octa + 0.002 1-acylglycerol-3P-7,10,13,16,19-docosa + 0.002 1-acylglycerol-3P-7,10,13,16-docosa + 0.0358 1-acylglycerol-3P-7-hexade + 0.002 1-acylglycerol-3P-7-octade + 0.002 1-acylglycerol-3P-7-tetrade + 0.002 1-acylglycerol-3P-8,11,14,17-eico + 0.002 1-acylglycerol-3P-8,11-eico + 0.002 1-acylglycerol-3P-9,12,15,18,21-tetra + 0.002 1-acylglycerol-3P-9,12,15,18-tetraco + 0.002 1-acylglycerol-3P-9-eicose + 0.002 1-acylglycerol-3P-9-heptade + 0.002 1-acylglycerol-3P-9-octade + 0.002 1-acylglycerol-3P-9-tetrade + 0.0136 1-acylglycerol-3P-arach + 0.0453 1-acylglycerol-3P-cis-vac + 0.002 1-acylglycerol-3P-dihomo-gamma + 0.002 1-acylglycerol-3P-docosa + 0.002 1-acylglycerol-3P-eico + 0.002 1-acylglycerol-3P-gamma-lin + 0.002 1-acylglycerol-3P-heneico + 0.002 1-acylglycerol-3P-heptade + 0.002 1-acylglycerol-3P-hexacosa + 0.002 1-acylglycerol-3P-hexecose + 0.002 1-acylglycerol-3P-laur + 0.025 1-acylglycerol-3P-lin + 0.0075 1-acylglycerol-3P-linolen + 0.011 1-acylglycerol-3P-myrist + 0.002 1-acylglycerol-3P-nanode + 0.061 1-acylglycerol-3P-ol + 0.557 1-acylglycerol-3P-palm + 0.002 1-acylglycerol-3P-palmn + 0.002 1-acylglycerol-3P-pentade + 0.138 1-acylglycerol-3P-stea + 0.002 1-acylglycerol-3P-tetraco + 0.002 1-acylglycerol-3P-trico + 0.002 1-acylglycerol-3P-tridec -> 1-acylglycerol-3P-LD-SM pool  (cytosol)
   Evidence: PMID 16137928

14. HMR_0561
   0.0001 1-acylglycerol-3P-10,13,16,19-doco + 0.0001 1-acylglycerol-3P-10,13,16-docosa + 0.0001 1-acylglycerol-3P-10-heptade + 0.0001 1-acylglycerol-3P-11,14,17-eico + 0.0001 1-acylglycerol-3P-11,14-eicosa + 0.0001 1-acylglycerol-3P-11-docose + 0.0001 1-acylglycerol-3P-11-eico + 0.0001 1-acylglycerol-3P-12,15,18,21-tetra + 0.0001 1-acylglycerol-3P-13,16,19-doco + 0.0001 1-acylglycerol-3P-13,16-docosa + 0.0001 1-acylglycerol-3P-13-docose + 0.0001 1-acylglycerol-3P-13-eicose + 0.0001 1-acylglycerol-3P-13-octade + 0.0001 1-acylglycerol-3P-15-tetra + 0.0081 1-acylglycerol-3P-4,7,10,13,16,19-doco + 0.0016 1-acylglycerol-3P-4,7,10,13,16-docosa + 0.0003 1-acylglycerol-3P-5,8,11,14,17-eico + 0.0001 1-acylglycerol-3P-5,8,11-eico + 0.0001 1-acylglycerol-3P-5-tetrade + 0.0001 1-acylglycerol-3P-6,9,12,15,18,21-tetra + 0.0001 1-acylglycerol-3P-6,9,12,15,18-tetraco + 0.0025 1-acylglycerol-3P-6,9,12,15-octa + 0.0001 1-acylglycerol-3P-6,9-octa + 0.0018 1-acylglycerol-3P-7,10,13,16,19-docosa + 0.0032 1-acylglycerol-3P-7,10,13,16-docosa + 0.0229 1-acylglycerol-3P-7-hexade + 0.0001 1-acylglycerol-3P-7-octade + 0.0001 1-acylglycerol-3P-7-tetrade + 0.0001 1-acylglycerol-3P-8,11,14,17-eico + 0.0001 1-acylglycerol-3P-8,11-eico + 0.0001 1-acylglycerol-3P-9,12,15,18,21-tetra + 0.0001 1-acylglycerol-3P-9,12,15,18-tetraco + 0.0001 1-acylglycerol-3P-9-eicose + 0.0001 1-acylglycerol-3P-9-heptade + 0.0001 1-acylglycerol-3P-9-octade + 0.0001 1-acylglycerol-3P-9-tetrade + 0.0521 1-acylglycerol-3P-arach + 0.0217 1-acylglycerol-3P-cis-vac + 0.0023 1-acylglycerol-3P-dihomo-gamma + 0.0001 1-acylglycerol-3P-docosa + 0.0001 1-acylglycerol-3P-eico + 0.003 1-acylglycerol-3P-gamma-lin + 0.0001 1-acylglycerol-3P-heneico + 0.0001 1-acylglycerol-3P-heptade + 0.0001 1-acylglycerol-3P-hexacosa + 0.0001 1-acylglycerol-3P-hexecose + 0.0001 1-acylglycerol-3P-laur + 0.281 1-acylglycerol-3P-lin + 0.0119 1-acylglycerol-3P-linolen + 0.0024 1-acylglycerol-3P-myrist + 0.0001 1-acylglycerol-3P-nanode + 0.4226 1-acylglycerol-3P-ol + 0.12 1-acylglycerol-3P-palm + 0.0001 1-acylglycerol-3P-palmn + 0.0001 1-acylglycerol-3P-pentade + 0.0384 1-acylglycerol-3P-stea + 0.0001 1-acylglycerol-3P-tetraco + 0.0001 1-acylglycerol-3P-trico + 0.0001 1-acylglycerol-3P-tridec -> 1-acylglycerol-3P-bile-PC pool  (cytosol)
   Evidence: PMID 3111757

15. HMR_5238
   LDL remnant -> 25 2-lysolecithin pool + apoB100 + 110 CDP-diacylglycerol-LD-PI pool + 425 PC-LD pool + 30 PE-LD pool + 160 SM pool  (lysosome)

16. HMR_5247
   chylomicron remnant [lysosome] -> 2-lysolecithin pool [lysosome] + apoB48 [lysosome] + apoE [lysosome] + 2 cholesterol [lysosome] + 3 cholesterol-ester pool [lysosome] + PC-LD pool [lysosome] + PE-LD pool [lysosome] + PI pool [lysosome] + PS-LD pool [lysosome] + SM pool [cytosol] + 90 TAG-LD pool [lysosome]

17. HMR_10016
   0.0778 alanine + 0.0531 arginine + 0.0373 asparagine + 0.0547 aspartate + 0.014 cysteine + 0.0778 glutamate + 0.0442 glutamine + 0.0697 glycine + 0.0205 histidine + 0.0502 isoleucine + 0.095 leucine + 0.0716 lysine + 0.023 methionine + 0.0363 phenylalanine + 0.0499 proline + 0.0679 serine + 0.0526 threonine + 0.0096 tryptophan + 0.0274 tyrosine + 0.0674 valine -> protein pool  (cytosol)

18. HMR_10018
   0.41 choline + CTP + 0.38 ethanolamine + 0.1 inositol + 0.11 serine + phosphatidate -> CMP + PPi + phosphatidyl pool  (cytosol)

19. HMR_10020
   0.004256 (S)-dihydroorotate + 0.001372 2,3-bisphospho-D-glycerate + 0.002171 3-phospho-D-glycerate + 0.002548 3-phosphoserine + 0.000168 acetyl-CoA + 0.003295 ADP + 0.004615 AKG + 0.040409 alanine + 0.000243 AMP + 0.001476 arginine + 0.001245 asparagine + 0.086401 aspartate + 0.027057 ATP + 0.003381 citrate + 0.023369 CoA + 0.005194 CTP + 0.000486 cysteine + 0.000214 dCMP + 0.009415 DHAP + 0.008772 fructose-1,6-bisphosphate + 0.000562 fructose-6-phosphate + 0.002808 fumarate + 0.000816 GAP + 0.000174 GDP + 0.003908 glucose-6-phosphate + 0.36912 glutamate + 0.099753 glutamine + 0.021499 glycine + 0.000104 GMP + 0.017868 GSH + 0.000104 GSSG + 0.00392 GTP + 0.002374 histidine + 0.000185 isocitrate + 0.010185 isoleucine + 0.010185 leucine + 0.00293 lysine + 0.008043 malate + 0.0037 methionine + 0.002907 NAD+ + 0.000434 NADH + 0.000162 NADP+ + 0.000376 NADPH + 0.004864 phenylalanine + 0.010237 phenylpyruvate + 0.007133 proline + 0.034017 pyruvate + 0.000162 ribose-5-phosphate + 0.028134 serine + 0.038748 threonine + 0.001042 tryptophan + 0.005431 tyrosine + 0.00077 UDP + 0.00883 UDP-glucose + 0.000567 UDP-glucuronate + 0.051926 UDP-N-acetylglucosamine + 0.010208 UTP + 0.008761 valine -> metabolite pool  (cytosol)

20. HMR_0556
   0.0005 1-acylglycerol-3P-10,13,16,19-doco + 0.0005 1-acylglycerol-3P-10,13,16-docosa + 0.0005 1-acylglycerol-3P-10-heptade + 0.0005 1-acylglycerol-3P-11,14,17-eico + 0.0005 1-acylglycerol-3P-11,14-eicosa + 0.0005 1-acylglycerol-3P-11-docose + 0.0005 1-acylglycerol-3P-11-eico + 0.0005 1-acylglycerol-3P-12,15,18,21-tetra + 0.0005 1-acylglycerol-3P-13,16,19-doco + 0.0005 1-acylglycerol-3P-13,16-docosa + 0.0005 1-acylglycerol-3P-13-docose + 0.0005 1-acylglycerol-3P-13-eicose + 0.0005 1-acylglycerol-3P-13-octade + 0.0005 1-acylglycerol-3P-15-tetra + 0.0252 1-acylglycerol-3P-4,7,10,13,16,19-doco + 0.0039 1-acylglycerol-3P-4,7,10,13,16-docosa + 0.0109 1-acylglycerol-3P-5,8,11,14,17-eico + 0.0005 1-acylglycerol-3P-5,8,11-eico + 0.0005 1-acylglycerol-3P-5-tetrade + 0.0005 1-acylglycerol-3P-6,9,12,15,18,21-tetra + 0.0005 1-acylglycerol-3P-6,9,12,15,18-tetraco + 0.0026 1-acylglycerol-3P-6,9,12,15-octa + 0.0005 1-acylglycerol-3P-6,9-octa + 0.0056 1-acylglycerol-3P-7,10,13,16,19-docosa + 0.0011 1-acylglycerol-3P-7,10,13,16-docosa + 0.0105 1-acylglycerol-3P-7-hexade + 0.0005 1-acylglycerol-3P-7-octade + 0.0005 1-acylglycerol-3P-7-tetrade + 0.0178 1-acylglycerol-3P-8,11,14,17-eico + 0.0005 1-acylglycerol-3P-8,11-eico + 0.0005 1-acylglycerol-3P-9,12,15,18,21-tetra + 0.0005 1-acylglycerol-3P-9,12,15,18-tetraco + 0.0005 1-acylglycerol-3P-9-eicose + 0.0005 1-acylglycerol-3P-9-heptade + 0.0005 1-acylglycerol-3P-9-octade + 0.0005 1-acylglycerol-3P-9-tetrade + 0.0709 1-acylglycerol-3P-arach + 0.0271 1-acylglycerol-3P-cis-vac + 0.0228 1-acylglycerol-3P-dihomo-gamma + 0.0005 1-acylglycerol-3P-docosa + 0.0005 1-acylglycerol-3P-eico + 0.0036 1-acylglycerol-3P-gamma-lin + 0.0005 1-acylglycerol-3P-heneico + 0.0005 1-acylglycerol-3P-heptade + 0.0005 1-acylglycerol-3P-hexacosa + 0.0005 1-acylglycerol-3P-hexecose + 0.0005 1-acylglycerol-3P-laur + 0.2479 1-acylglycerol-3P-lin + 0.0047 1-acylglycerol-3P-linolen + 0.0054 1-acylglycerol-3P-myrist + 0.0005 1-acylglycerol-3P-nanode + 0.1143 1-acylglycerol-3P-ol + 0.2781 1-acylglycerol-3P-palm + 0.0005 1-acylglycerol-3P-palmn + 0.0005 1-acylglycerol-3P-pentade + 0.1271 1-acylglycerol-3P-stea + 0.0005 1-acylglycerol-3P-tetraco + 0.0005 1-acylglycerol-3P-trico + 0.0005 1-acylglycerol-3P-tridec -> 1-acylglycerol-3P-LD-PC pool  (cytosol)
   Evidence: PMID 16137924

21. HMR_0686
   fatty acid-LD-TG2 pool -> 0.0001 (10Z)-heptadecenoic acid + 0.0001 (11Z,14Z)-eicosadienoic acid + 0.0001 (11Z,14Z,17Z)-eicosatrienoic acid + 0.0001 (13Z)-eicosenoic acid + 0.0001 (13Z)-octadecenoic acid + 0.0001 (13Z,16Z)-docosadienoic acid + 0.0016 (4Z,7Z,10Z,13Z,16Z)-DPA + 0.0001 (6Z,9Z)-octadecadienoic acid + 0.0001 (6Z,9Z,12Z,15Z,18Z)-TPA + 0.0001 (6Z,9Z,12Z,15Z,18Z,21Z)-THA + 0.0001 (7Z)-octadecenoic acid + 0.0001 (7Z)-tetradecenoic acid + 0.0001 (9E)-tetradecenoic acid + 0.0001 (9Z,12Z,15Z,18Z)-TTA + 0.0001 (9Z,12Z,15Z,18Z,21Z)-TPA + 0.0001 10,13,16,19-docosatetraenoic acid + 0.0001 10,13,16-docosatriynoic acid + 0.0001 12,15,18,21-tetracosatetraenoic acid + 0.0001 13,16,19-docosatrienoic acid + 0.0001 7-palmitoleic acid + 0.0001 8,11-eicosadienoic acid + 0.0001 9-eicosenoic acid + 0.0001 9-heptadecylenic acid + 0.0032 adrenic acid + 0.0521 arachidonate + 0.0001 behenic acid + 0.0001 cerotic acid + 0.0001 cis-cetoleic acid + 0.0001 cis-erucic acid + 0.0001 cis-gondoic acid + 0.0217 cis-vaccenic acid + 0.0081 DHA + 0.0023 dihomo-gamma-linolenate + 0.0018 DPA + 0.0001 eicosanoate + 0.0001 elaidate + 0.0003 EPA + 0.003 gamma-linolenate + 0.0001 henicosanoic acid + 0.0001 lauric acid + 0.0001 lignocerate + 0.281 linoleate + 0.0119 linolenate + 0.0001 margaric acid + 0.0001 mead acid + 0.0024 myristic acid + 0.0001 nervonic acid + 0.0001 nonadecylic acid + 0.4226 oleate + 0.0001 omega-3-arachidonic acid + 0.12 palmitate + 0.0229 palmitolate + 0.0001 pentadecylic acid + 0.0001 physeteric acid + 0.0384 stearate + 0.0025 stearidonic acid + 0.0001 tricosanoic acid + 0.0001 tridecylic acid + 0.0001 ximenic acid  (cytosol)
   Evidence: PMID 16137923

22. HMR_10019
   H2O + 3 palmitate + sn-glycerol-3-phosphate + 0.27 stearate -> Pi + fatty acid pool  (cytosol)